Oxidative phosphorylation - Helicobacter pylori OK113
KEGG pathway hpyo00190
Organism: Helicobacter pylori OK113 (Prokaryotes > Bacteria > Campylobacterota > Helicobacter)
The steps and any description are KEGG's general ones. This genome's genes are matched to them by orthology.
Class: Metabolism > Energy metabolism

Reactions:
* Ubiquinone + NADH + H+ => Ubiquinol + NAD+. Ubiquinone + NADH + H+ + 4 H+ <=> Ubiquinol + NAD+ + 4 H+ (R11945, EC 7.1.1.2). Catalysed by NADH-quinone oxidoreductase subunit A: nuoA (HPOK113_1215); NADH-quinone oxidoreductase subunit B: nuoB (HPOK113_1216); NADH-quinone oxidoreductase subunit C: nuoC (HPOK113_1217).

Modules complete in this genome:
* Cytochrome c oxidase, cbb3-type (M00156)
* NADH:quinone oxidoreductase, prokaryotes (M00144)
* Cytochrome bc1 complex respiratory unit (M00151)
* F-type ATPase, prokaryotes and chloroplasts (M00157)
